One subsystem of The Consensus Genome-Scale Metabolic Model of Yeast (hongzhonglu/digital_cell_course), a genome-scale metabolic model of Saccharomyces cerevisiae S288C: 6 reactions and 5 genes.

reaction | equation | compartment | EC | gene rule | PMID
(R,R)-butanediol dehydrogenase | (R,R)-2,3-butanediol + NAD <=> (R)-acetoin + H+ + NADH | cytoplasm | 1.1.1.4 | BDH1 [YAL060W] | -
acetaldehyde condensation | 2 acetaldehyde => (R)-acetoin | cytoplasm | 4.1.1.-, 4.1.1.1, 4.1.1.43, 4.1.1.74 | PDC6 [YGR087C] or PDC1 [YLR044C] or PDC5 [YLR134W] | 12902239
(R)-Acetoin:NAD+ oxidoreductase | H+ + NADH + diacetyl => (R)-acetoin + NAD | cytoplasm | 1.1.1.303 | BDH2 [YAL061W] | -
Probable diacetyl reductase [(R)-acetoin forming] 2 (EC 1.1.1.303) | NAD [nucleus] + (R)-acetoin [nucleus] <=> H+ [cytoplasm] + diacetyl [nucleus] + NADH [nucleus] | several | 1.1.1.303 | BDH2 [YAL061W] | -
Acetoacetate:CoA ligase (AMP-forming) | ATP + CoA + acetoacetate => acetoacetyl-CoA + AMP + diphosphate | cytoplasm | 6.2.1.16 | - | -
meso-2,3-butanediol dehydrogenase | NAD + meso-2,3-butanediol <=> H+ + NADH + acetoin | cytoplasm | 1.1.1.- | BDH2 [YAL061W] or BDH1 [YAL060W] | -

Subsystem: Butanoate metabolism